Sphingomonas_sp__Leaf17_SEED_model (roschlec/phdproject): Primary bile acid biosynthesis
Organism: Sphingomonas sp. Leaf17
8 reactions and 7 genes.
The model file names no subsystems; reactions are grouped by the subsystem or pathway that their identifiers have in BiGG, VMH, KEGG or MetaCyc, so a group may be only a fragment of its pathway.

reaction | equation | compartment | EC | gene rule | PMID
rxn02796_c0: chenodeoxycholoyltaurine amidohydrolase | H2O + Taurochenodeoxycholate ⇌ Taurine + Chenodiol | cytosol_0 | 3.5.1.24, 3.5.1.74 | fig|1735683.4.peg.1823 or fig|1735683.4.peg.1092 | -
rxn02015_c0: Taurocholate amidohydrolase | H2O + Taurocholate ⇌ Taurine + Cholate | cytosol_0 | 3.5.1.24 | fig|1735683.4.peg.1823 or fig|1735683.4.peg.1092 | -
rxn05049_c0: choloyl-CoA hydrolase | H2O + Choloyl-CoA ⇌ CoA + 2 H+ + Cholate | cytosol_0 | 3.1.2.27 | fig|1735683.4.peg.2457 | -
rxn04068_c0: Glycocholate amidohydrolase | H2O + Glycocholate ⇌ Glycine + Cholate | cytosol_0 | 3.5.1.24 | fig|1735683.4.peg.1823 or fig|1735683.4.peg.1092 | -
rxn02795_c0: Glycochenodeoxycholate amidohydrolase | H2O + Glycochenodeoxycholate ⇌ Glycine + Chenodiol | cytosol_0 | 3.5.1.24 | fig|1735683.4.peg.1092 or fig|1735683.4.peg.1823 | -
rxn03289_c0: 3alpha 7alpha 12alpha 24 tetrahydroxy 5beta cholestanoyl CoA NAD oxidoreductase | NAD + 3alpha,7alpha,12alpha,24-Tetrahydroxy-5beta-cholestanoyl-CoA ⇌ NADH + H+ + 3alpha,7alpha,12alpha-Trihydroxy-5beta-24-oxocholestanoyl-CoA | cytosol_0 | 1.1.1.35 | fig|1735683.4.peg.2071 or fig|1735683.4.peg.1606 or fig|1735683.4.peg.1485 | -
rxn04987_c0: 24 Hydroxycholesterol NADPH oxygen oxidoreductase7alpha hydroxylating | NADPH + O2 + H+ + Cerebrosterol ⇌ H2O + NADP + (24S)-Cholest-5-ene-3beta,7alpha,24-triol | cytosol_0 | 1.14.13.99 | fig|1735683.4.peg.1370 | -
rxn03287_c0: 3alpha 7alpha 24 trihydroxy 5beta cholestanoyl CoA NAD oxidoreductase | NAD + 3alpha,7alpha,24-Trihydroxy-5beta-cholestanoyl-CoA ⇌ NADH + H+ + 3alpha,7alpha-Dihydroxy-5beta-24-oxocholestanoyl-CoA | cytosol_0 | 1.1.1.35 | fig|1735683.4.peg.2071 or fig|1735683.4.peg.1606 or fig|1735683.4.peg.1485 | -

Genes: fig|1735683.4.peg.1823, fig|1735683.4.peg.1092, fig|1735683.4.peg.2457, fig|1735683.4.peg.2071, fig|1735683.4.peg.1606, fig|1735683.4.peg.1485, fig|1735683.4.peg.1370